SRR9220104.asm1 (Gibbons-Lab/2021_microbiome_course_data): Inorganic polyphosphates metabolism
Organism: an organism or community that the file does not name
3 reactions and 2 genes.
The model file names no subsystems; reactions are grouped by the subsystem or pathway that their identifiers have in BiGG, VMH, KEGG or MetaCyc, so a group may be only a fragment of its pathway.

1. Inorganic diphosphatase
   H2O + Diphosphate => 2 Phosphate + H+  (cytosol)
   Genes: k141_751_57

2. Polyphosphate utilization  GDP dependent
   47 GDP + Polyphosphate 50 => 47 GTP + Inorganic triphosphate  (cytosol)
   Genes: k141_510_88

3. Polyphosphate kinase  PolyP synthesis
   47 ATP + Inorganic triphosphate <=> 47 ADP + Polyphosphate 50  (cytosol)
   Genes: k141_510_88